AGORA2 Salmonella enterica subsp enterica serovar Typhimurium str STm2: Nitrogen metabolism
Organism: Salmonella enterica subsp enterica serovar Typhimurium str STm2
4 reactions and 4 genes.

reaction | equation | compartment | EC | gene rule | PMID
HAMNOR: NADH:hydroxylamine oxidoreductase | H2O + NAD+ + Ammonium <=> 2 H+ + Hydroxylamine + NADH | cytosol | - | B572_RS15720 or WP_000458775.1 | -
NODOx: nitric oxide dioxygenase | NADH + 2 Nitric oxide + 2 O2 => H+ + NAD+ + 2 Nitrate | cytosol | 1.14.12.17 | 1218144.3.2718_88.peg | -
NODOy: nitric oxide dioxygenase | NADPH + 2 Nitric oxide + 2 O2 => H+ + NADP+ + 2 Nitrate | cytosol | 1.14.12.17 | 1218144.3.2718_88.peg | -
UGLYCH: Ureidoglycolate hydrolase | H2O + 2 H+ + (-)-Ureidoglycolate => CO2 + glyoxylate + 2 Ammonium | cytosol | 3.5.3.19 | B572_RS01250 | -